# Cardiolipin Biosynthesis CL(16:0/22:5(7Z,10Z,13Z,16Z,19Z)/18:1(9Z)/18:1(9Z)) (SMP0027416, PW028293)

Organism: Homo sapiens
Category: Metabolite Pathway / Metabolic

## Description
Cardiolipin (CL) is an important component of the inner mitochondrial membrane where it constitutes about 20% of the total lipid composition. It is essential for the optimal function of numerous enzymes that are involved in mitochondrial energy metabolism. (Wikipedia) Cardiolipin biosynthesis occurs mainly in the mitochondria, but there also exists an alternative synthesis route for CDP-diacylglycerol that takes place in the endoplasmic reticulum. This second route may supplement this pathway. All membrane-localized enzymes are coloured dark green in the image. First, dihydroxyacetone phosphate (or glycerone phosphate) from glycolysis is used by the cytosolic enzyme glycerol-3-phosphate dehydrogenase [NAD(+)] to synthesize sn-glycerol 3-phosphate. Second, the mitochondrial outer membrane enzyme glycerol-3-phosphate acyltransferase esterifies an acyl-group to the sn-1 position of sn-glycerol 3-phosphate to form 1-acyl-sn-glycerol 3-phosphate (lysophosphatidic acid or LPA). Third, the enzyme 1-acyl-sn-glycerol-3-phosphate acyltransferase converts LPA into phosphatidic acid (PA or 1,2-diacyl-sn-glycerol 3-phosphate) by esterifying an acyl-group to the sn-2 position of the glycerol backbone. PA is then transferred to the inner mitochondrial membrane to continue cardiolipin synthesis. Fourth, magnesium-dependent phosphatidate cytidylyltransferase catalyzes the conversion of PA into CDP-diacylglycerol. Fifth, CDP-diacylglycerol--glycerol-3-phosphate 3-phosphatidyltransferase synthesizes phosphatidylglycerophosphate (PGP). Sixth, phosphatidylglycerophosphatase and protein-tyrosine phosphatase dephosphorylates PGP to form phosphatidylglycerol (PG). Last, cardiolipin synthase catalyzes the synthesis of cardiolipin by transferring a phosphatidyl group from a second CDP-diacylglycerol to PG. It requires a divalent metal cation cofactor.

## Steps
1. NADH + Dihydroxyacetone phosphate + Hydrogen Ion => NAD + Glycerol 3-phosphate; catalyst: Glycerol-3-phosphate dehydrogenase [NAD(+)], cytoplasmic (GPD1)
2. Palmityl-CoA + Glycerol 3-phosphate => Coenzyme A + LPA(16:0/0:0); catalyst: Glycerol-3-phosphate acyltransferase 1, mitochondrial (GPAM)
3. Clupanodonoyl-CoA + LPA(16:0/0:0) => Coenzyme A + PA(16:0/22:5(7Z,10Z,13Z,16Z,19Z)); catalyst: 1-acyl-sn-glycerol-3-phosphate acyltransferase epsilon (AGPAT5)
4. PA(16:0/22:5(7Z,10Z,13Z,16Z,19Z)) + Cytidine triphosphate => CDP-DG(16:0/22:5(7Z,10Z,13Z,16Z,19Z)) + Pyrophosphate; catalyst: Phosphatidate cytidylyltransferase 2 (CDS2); EC 2.7.7.41
5. CDP-DG(16:0/22:5(7Z,10Z,13Z,16Z,19Z)) + Glycerol 3-phosphate => Cytidine monophosphate + PGP(16:0/22:5(7Z,10Z,13Z,16Z,19Z)); catalyst: CDP-diacylglycerol--glycerol-3-phosphate 3-phosphatidyltransferase, mitochondrial (PGS1); EC 2.7.8.5
6. Water + PGP(16:0/22:5(7Z,10Z,13Z,16Z,19Z)) => PG(16:0/22:5(7Z,10Z,13Z,16Z,19Z)) + Phosphate; catalyst: Phosphatidylglycerophosphatase and protein-tyrosine phosphatase 1 (PTPMT1)
7. CDP-DG(18:1(9Z)/18:1(9Z)) + PG(16:0/22:5(7Z,10Z,13Z,16Z,19Z)) => Cytidine monophosphate + CL(16:0/22:5(7Z,10Z,13Z,16Z,19Z)/18:1(9Z)/18:1(9Z)); catalyst: Cardiolipin synthase (CRLS1)

## Linked pathways
Glycolysis via Dihydroxyacetone phosphate

## Proteins
Phosphatidate cytidylyltransferase 2 (CDS2, O95674); Cardiolipin synthase (CRLS1, Q9UJA2); CDP-diacylglycerol--glycerol-3-phosphate 3-phosphatidyltransferase, mitochondrial (PGS1, Q32NB8); Glycerol-3-phosphate acyltransferase 1, mitochondrial (GPAM, Q9HCL2); Glycerol-3-phosphate dehydrogenase [NAD(+)], cytoplasmic (GPD1, P21695); Phosphatidylglycerophosphatase and protein-tyrosine phosphatase 1 (PTPMT1, Q8WUK0); 1-acyl-sn-glycerol-3-phosphate acyltransferase epsilon (AGPAT5, Q9NUQ2)

## Metabolites
CDP-DG(16:0/22:5(7Z,10Z,13Z,16Z,19Z)); CDP-DG(18:1(9Z)/18:1(9Z)); CL(16:0/22:5(7Z,10Z,13Z,16Z,19Z)/18:1(9Z)/18:1(9Z)); Clupanodonoyl-CoA; Coenzyme A; Cytidine monophosphate; Cytidine triphosphate; Dihydroxyacetone phosphate; Glycerol 3-phosphate; Hydrogen Ion; LPA(16:0/0:0); NAD; NADH; PA(16:0/22:5(7Z,10Z,13Z,16Z,19Z)); PG(16:0/22:5(7Z,10Z,13Z,16Z,19Z)); PGP(16:0/22:5(7Z,10Z,13Z,16Z,19Z)); Palmityl-CoA; Phosphate; Pyrophosphate; Water

## References
PMID 16678169, PMID 21173190, PMID 22409430, PMID 18238778, PMID 16460752, PMID 24549054, PMID 7772607, PMID 14702039, PMID 17974005